One subsystem of AGORA2 Escherichia coli 99 1753, a genome-scale metabolic model of Escherichia coli 99 1753, version 2.01: 7 reactions and 6 genes.

reaction | equation | compartment | EC | gene rule | PMID
carbamate hydro-lyase | Cyanate + H2O -> Carbamate | cytosol | 4.2.1.104 | BB95_RS21115 or WP_000616247.1 | -
carbamate hydro-lyase | Carbamate + 2 H+ <-> CO2 + Ammonium | cytosol | 4.2.1.104 | WP_000616247.1 or BB95_RS21115 | -
Cyanate C-N-lyase | Cyanate + H+ + Bicarbonate <-> Carbamate + CO2 | cytosol | - | WP_000616247.1 or BB95_RS21115 | -
NADH:hydroxylamine oxidoreductase | H2O + NAD+ + Ammonium <-> 2 H+ + Hydroxylamine + NADH | cytosol | - | WP_000458817.1 or BB95_RS18280 | -
nitric oxide dioxygenase | NADH + 2 Nitric oxide + 2 O2 -> H+ + NAD+ + 2 Nitrate | cytosol | 1.14.12.17 | 1005440.3.3253_88.peg | -
nitric oxide dioxygenase | NADPH + 2 Nitric oxide + 2 O2 -> H+ + NADP+ + 2 Nitrate | cytosol | 1.14.12.17 | 1005440.3.3253_88.peg | -
Ureidoglycolate hydrolase | H2O + 2 H+ + (-)-Ureidoglycolate -> CO2 + glyoxylate + 2 Ammonium | cytosol | 3.5.3.19 | BB95_RS20265 | -

Genes: BB95_RS21115, WP_000616247.1, WP_000458817.1, BB95_RS18280, 1005440.3.3253_88.peg, BB95_RS20265

Subsystem: Nitrogen metabolism